L-isoleucine biosynthesis IV in an organism or community that the file does not name
Subsystem of L_acidophilus_NCFM (cumbof/muODE), a genome-scale metabolic model of an organism or community that the file does not name. It holds 10 reactions and 2 genes.

1. L-Leucine:2-oxoglutarate aminotransferase, EC 2.6.1.42
   2-Oxoglutarate + L-Leucine <=> L-Glutamate + 4MOP  (cytosol)
   Genes: NC_006814_3_1266

2. L-Valine:2-oxoglutarate aminotransferase, EC 2.6.1.42
   2-Oxoglutarate + L-Valine <=> L-Glutamate + 3-Methyl-2-oxobutanoate  (cytosol)
   Genes: NC_006814_3_1266

3. L-Isoleucine:2-oxoglutarate aminotransferase, EC 2.6.1.42
   2-Oxoglutarate + L-Isoleucine <=> L-Glutamate + 3MOP  (cytosol)
   Genes: NC_006814_3_1266

4. pyruvate:pyruvate acetaldehydetransferase (decarboxylating), EC 2.2.1.6
   H+ + 2 Pyruvate => CO2 + ALCTT  (cytosol)
   Genes: NC_006814_3_1875

5. 2-Acetolactate pyruvate-lyase (carboxylating), EC 2.2.1.6
   ALCTT + TPP <=> Pyruvate + 2-Hydroxyethyl-ThPP  (cytosol)
   Genes: NC_006814_3_1875

6. pyruvate:thiamin diphosphate acetaldehydetransferase (decarboxylating), EC 2.2.1.6
   H+ + Pyruvate + TPP => CO2 + 2-Hydroxyethyl-ThPP  (cytosol)
   Genes: NC_006814_3_1875

7. (S)-2-Aceto-2-hydroxybutanoate pyruvate-lyase (carboxylating), EC 2.2.1.6
   2-Hydroxyethyl-ThPP + 2-Oxobutyrate <=> TPP + 2-Aceto-2-hydroxybutanoate  (cytosol)
   Genes: NC_006814_3_1875

8. (S)-2-Acetolactate pyruvate-lyase (carboxylating), EC 2.2.1.6
   TPP + (2S)-2-hydroxy-2-methyl-3-oxobutanoate <=> Pyruvate + 2-Hydroxyethyl-ThPP  (cytosol)
   Genes: NC_006814_3_1875

9. pyruvate:2-oxobutanoate acetaldehydetransferase (decarboxylating), EC 2.2.1.6
   H+ + Pyruvate + 2-Oxobutyrate => CO2 + 2-Aceto-2-hydroxybutanoate  (cytosol)
   Genes: NC_006814_3_1875

10. pyruvate:pyruvate acetaldehydetransferase (decarboxylating), EC 2.2.1.6
   H+ + 2 Pyruvate => CO2 + (2S)-2-hydroxy-2-methyl-3-oxobutanoate  (cytosol)
   Genes: NC_006814_3_1875

Genes: NC_006814_3_1875, NC_006814_3_1266